2702.475 (emmamglass/bacterialvaginosis_interactions): genome-scale metabolic model of Gardnerella vaginalis
File 2702.475.sbml in the GitHub repository emmamglass/bacterialvaginosis_interactions.

The model has 763 reactions, 808 metabolites and 379 genes. Metabolites by compartment: cytosol 696, extracellular 112.
The model file names no subsystems; reactions are grouped by the subsystem or pathway that their identifiers have in BiGG, VMH, KEGG or MetaCyc, so a group may be only a fragment of its pathway.

Subsystems (reactions, genes):
- Exchange and demand reactions: 113, 0
- Reactions with no subsystem: 92, 41
- Purine metabolism: 63, 56
- Transport: 62, 0
- Fatty acid biosynthesis: 34, 6
- Pyrimidine metabolism: 33, 35
- Cysteine and methionine metabolism: 20, 20
- Phenylalanine, tyrosine and tryptophan biosynthesis: 16, 14
- Glycolysis / Gluconeogenesis: 15, 20
- One carbon pool by folate: 14, 9
- Pentose phosphate pathway: 13, 17
- Alanine, aspartate and glutamate metabolism: 12, 17
- Glycine, serine and threonine metabolism: 12, 13
- Nicotinate and nicotinamide metabolism: 12, 14
- Arginine and proline metabolism: 12, 10
- Folate biosynthesis: 11, 7
- Porphyrin and chlorophyll metabolism: 10, 11
- Terpenoid backbone biosynthesis: 9, 6
- Pantothenate and CoA biosynthesis: 9, 6
- Starch and sucrose metabolism: 9, 16
- Phenylalanine metabolism: 8, 11
- Amino sugar and nucleotide sugar metabolism: 8, 6
- Glycerophospholipid metabolism: 8, 7
- Peptidoglycan biosynthesis: 8, 6
- Thiamine metabolism: 7, 5
- Drug metabolism - other enzymes: 6, 5
- Tyrosine metabolism: 5, 4
- Pyruvate metabolism: 4, 4
- Fructose and mannose metabolism: 4, 4
- Propanoate metabolism: 4, 4
- Galactose metabolism: 4, 6
- Selenocompound metabolism: 4, 11
- Glycerolipid metabolism: 4, 6
- Lysine biosynthesis: 4, 6
- Aminobenzoate degradation: 4, 4
- Valine, leucine and isoleucine degradation: 4, 3
- Riboflavin metabolism: 4, 3
- Carbon fixation in photosynthetic organisms: 3, 3
- Methane metabolism: 3, 3
- Taurine and hypotaurine metabolism: 3, 2
- Cyanoamino acid metabolism: 3, 2
- Sphingolipid metabolism: 3, 2
- Glutathione metabolism: 3, 2
- Citrate cycle (TCA cycle): 3, 4
- D-Glutamine and D-glutamate metabolism: 3, 4
- Valine, leucine and isoleucine biosynthesis: 3, 3
- Vitamin B6 metabolism: 3, 2
- Streptomycin biosynthesis: 3, 3
- Glyoxylate and dicarboxylate metabolism: 2, 3
- D-Alanine metabolism: 2, 4
- Aminoacyl-tRNA biosynthesis: 2, 4
- Nitrogen metabolism: 2, 4
- Chloroalkane and chloroalkene degradation: 2, 2
- Ubiquinone and other terpenoid-quinone biosynthesis: 2, 3
- Biotin metabolism: 2, 2
- Naphthalene degradation: 2, 1
- Fatty Acid Degradation: 2, 2
- Butanoate metabolism: 2, 2
- molybdenum cofactor biosynthesis: 2, 3
- Inositol phosphate metabolism: 2, 1
- Sulfur metabolism: 2, 1
- Carotenoid biosynthesis: 2, 0
- glycogen degradation I: 2, 0
- archaetidylserine and archaetidylethanolamine biosynthesis: 2, 0
- pyoverdine I biosynthesis: 2, 0
- hypotaurine degradation: 2, 0
- Ascorbate and aldarate metabolism: 1, 4
- Limonene and pinene degradation: 1, 1
- Caprolactam degradation: 1, 1
- Phenylpropanoid biosynthesis: 1, 2
- Styrene degradation: 1, 2
- Tryptophan metabolism: 1, 2
- lactose degradation II: 1, 1
- enterobacterial common antigen biosynthesis: 1, 1
- Synthesis and degradation of ketone bodies: 1, 1
- N-Glycan biosynthesis: 1, 2
- ribose phosphorylation: 1, 1
- Fatty acid elongation: 1, 1
- cyanate degradation: 1, 1
- superpathway of seleno-compound metabolism: 1, 2
- Biosynthesis of ansamycins: 1, 1
- Pentose and glucuronate interconversions: 1, 1
- Chlorocyclohexane and chlorobenzene degradation: 1, 1
- Butirosin and neomycin biosynthesis: 1, 1
- Glycosphingolipid biosynthesis - ganglio series: 1, 1
- Histidine metabolism: 1, 1
- Steroid hormone biosynthesis: 1, 1
- glycerol degradation V: 1, 1
- superpathway of phospholipid biosynthesis I (bacteria): 1, 0
- superpathway of ergosterol biosynthesis I: 1, 0
- assimilatory sulfate reduction II: 1, 0
- poly(ribitol phosphate) wall teichoic acid biosynthesis I (B. subtilis): 1, 0
- pyruvate to cytochrome bo oxidase electron transfer: 1, 0
- L-proline biosynthesis II (from arginine): 1, 0
- indole-3-acetate degradation: 1, 0
- fructoselysine and psicoselysine degradation: 1, 0
- L-methionine biosynthesis IV (archaea): 1, 0
- iron reduction and absorption: 1, 0
- hydrogen production I: 1, 0

Biomass reaction Biomass Reaction: 0.4 Protein biosynthesis + 0.15 RNA transcription + 0.05 DNA replication + 0.05 Lipid + 0.2 Cell Wall polymer + 0.2 Cofactor Pool + 20 H2O + 20 ATP => Biomass + 20 ADP + 20 Phosphate